Metabolic pathways - Escherichia coli ATCC 8739 (part 3 of 10)
KEGG pathway ecl01100
Organism: Escherichia coli ATCC 8739 (Prokaryotes > Bacteria > Enterobacteria > Escherichia)
The steps and any description are KEGG's general ones. This genome's genes are matched to them by orthology.

[Menaquinone biosynthesis, chorismate (+ polyprenyl-PP) => menaquinol (module M00116, complete in this genome)]
Step 6: 2-Succinylbenzoyl-CoA <=> 1,4-Dihydroxy-2-naphthoyl-CoA. 2-Succinylbenzoyl-CoA <=> 1,4-Dihydroxy-2-naphthoyl-CoA + H2O (R07263, EC 4.1.3.36). Catalysed by naphthoate synthase: EcolC_1386.
Step 7: 1,4-Dihydroxy-2-naphthoyl-CoA <=> 1,4-Dihydroxy-2-naphthoate. 1,4-Dihydroxy-2-naphthoyl-CoA + H2O <=> 1,4-Dihydroxy-2-naphthoate + CoA (R07262, EC 3.1.2.28). Catalysed by 1,4-dihydroxy-2-naphthoyl-CoA hydrolase: EcolC_1945.
Step 8: 1,4-Dihydroxy-2-naphthoate + all-trans-Polyprenyl diphosphate <=> Demethylmenaquinol. all-trans-Polyprenyl diphosphate + 1,4-Dihydroxy-2-naphthoate <=> Demethylmenaquinol + Diphosphate + CO2 (R10757, EC 2.5.1.74). Catalysed by 1,4-dihydroxy-2-naphthoate polyprenyltransferase: EcolC_4088.
Step 9: Demethylmenaquinol <=> Menaquinol. Demethylmenaquinol + S-Adenosyl-L-methionine <=> Menaquinol + S-Adenosyl-L-homocysteine (R09736, EC 2.1.1.163). Catalysed by demethylmenaquinone methyltransferase / 2-methoxy-6-polyprenyl-1,4-benzoquinol methylase: EcolC_4175.

[Ubiquinone biosynthesis, prokaryotes, chorismate (+ polyprenyl-PP) => ubiquinol (module M00117, complete in this genome)]
Step 1: Chorismate <=> 4-Hydroxybenzoate. 4-Hydroxybenzoate + Pyruvate <=> Chorismate (R01302, EC 4.1.3.40). Catalysed by chorismate lyase: EcolC_3989.
Step 2: 4-Hydroxybenzoate + all-trans-Polyprenyl diphosphate <=> 4-Hydroxy-3-polyprenylbenzoate. all-trans-Polyprenyl diphosphate + 4-Hydroxybenzoate <=> 4-Hydroxy-3-polyprenylbenzoate + Diphosphate (R05000, EC 2.5.1.39). Catalysed by 4-hydroxybenzoate polyprenyltransferase: EcolC_3988.
Step 3: 4-Hydroxy-3-polyprenylbenzoate <=> 2-Polyprenylphenol. 2-Polyprenylphenol + CO2 <=> 4-Hydroxy-3-polyprenylbenzoate (R04985, EC 4.1.1.98). Catalysed by 4-hydroxy-3-polyprenylbenzoate decarboxylase: EcolC_4167; flavin prenyltransferase: EcolC_1341.
Step 4: 2-Polyprenylphenol <=> 2-Polyprenyl-6-hydroxyphenol. 2-Polyprenylphenol + NADPH + H+ + Oxygen <=> 2-Polyprenyl-6-hydroxyphenol + NADP+ + H2O (R08768, EC 1.14.13.240). Catalysed by 2-polyprenylphenol 6-hydroxylase: EcolC_0803.
Step 5: 2-Polyprenyl-6-hydroxyphenol <=> 2-Polyprenyl-6-methoxyphenol. 2-Polyprenyl-6-hydroxyphenol + S-Adenosyl-L-methionine <=> 2-Polyprenyl-6-methoxyphenol + S-Adenosyl-L-homocysteine (R08769, EC 2.1.1.222). Catalysed by 2-polyprenyl-6-hydroxyphenyl methylase / 3-demethylubiquinone-9 3-methyltransferase: EcolC_1419.
Step 6: 2-Polyprenyl-6-methoxyphenol <=> 2-Methoxy-6-all-trans-polyprenyl-1,4-benzoquinol. 2-Polyprenyl-6-methoxyphenol + Oxygen <=> 2-Methoxy-6-all-trans-polyprenyl-1,4-benzoquinol + H2O (R12658, EC 1.14.13.-). Catalysed by 2-octaprenyl-6-methoxyphenol hydroxylase: EcolC_0802.
Step 7: 2-Methoxy-6-all-trans-polyprenyl-1,4-benzoquinol <=> 5-Methoxy-2-methyl-3-(all-trans-polyprenyl)benzene-1,4-diol. S-Adenosyl-L-methionine + 2-Methoxy-6-all-trans-polyprenyl-1,4-benzoquinol <=> S-Adenosyl-L-homocysteine + 5-Methoxy-2-methyl-3-(all-trans-polyprenyl)benzene-1,4-diol (R09737, EC 2.1.1.201). Catalysed by demethylmenaquinone methyltransferase / 2-methoxy-6-polyprenyl-1,4-benzoquinol methylase: EcolC_4175.
Step 8: 5-Methoxy-2-methyl-3-(all-trans-polyprenyl)benzene-1,4-diol <=> 3-Demethylubiquinol. 5-Methoxy-2-methyl-3-(all-trans-polyprenyl)benzene-1,4-diol + Reduced acceptor + Oxygen <=> 3-Demethylubiquinol + Acceptor + H2O (R12067, EC 1.14.99.60). Catalysed by 3-demethoxyubiquinol 3-hydroxylase: EcolC_2983.
Step 9: 3-Demethylubiquinol <=> Ubiquinol. S-Adenosyl-L-methionine + 3-Demethylubiquinol <=> S-Adenosyl-L-homocysteine + Ubiquinol (R12657, EC 2.1.1.64). Catalysed by 2-polyprenyl-6-hydroxyphenyl methylase / 3-demethylubiquinone-9 3-methyltransferase: EcolC_1419.

[C5 isoprenoid biosynthesis, non-mevalonate pathway (module M00096, complete in this genome)]
Step 1: D-Glyceraldehyde 3-phosphate + Pyruvate <=> 1-Deoxy-D-xylulose 5-phosphate. Pyruvate + D-Glyceraldehyde 3-phosphate <=> 1-Deoxy-D-xylulose 5-phosphate + CO2 (R05636, EC 2.2.1.7). Catalysed by 1-deoxy-D-xylulose-5-phosphate synthase: EcolC_3213.
Step 2: 1-Deoxy-D-xylulose 5-phosphate <=> 2-C-Methyl-D-erythritol 4-phosphate. 2-C-Methyl-D-erythritol 4-phosphate + NADP+ <=> 1-Deoxy-D-xylulose 5-phosphate + NADPH + H+ (R05688, EC 1.1.1.267). Catalysed by 1-deoxy-D-xylulose-5-phosphate reductoisomerase: EcolC_3487.
Step 3: 2-C-Methyl-D-erythritol 4-phosphate <=> 4-(Cytidine 5'-diphospho)-2-C-methyl-D-erythritol. 2-C-Methyl-D-erythritol 4-phosphate + CTP <=> 4-(Cytidine 5'-diphospho)-2-C-methyl-D-erythritol + Diphosphate (R05633, EC 2.7.7.60). Catalysed by 2-C-methyl-D-erythritol 4-phosphate cytidylyltransferase: EcolC_0965.
Step 4: 4-(Cytidine 5'-diphospho)-2-C-methyl-D-erythritol <=> 2-Phospho-4-(cytidine 5'-diphospho)-2-C-methyl-D-erythritol. 4-(Cytidine 5'-diphospho)-2-C-methyl-D-erythritol + ATP <=> 2-Phospho-4-(cytidine 5'-diphospho)-2-C-methyl-D-erythritol + ADP (R05634, EC 2.7.1.148). Catalysed by 4-diphosphocytidyl-2-C-methyl-D-erythritol kinase: EcolC_2418.
Step 5: 2-Phospho-4-(cytidine 5'-diphospho)-2-C-methyl-D-erythritol <=> 2-C-Methyl-D-erythritol 2,4-cyclodiphosphate. 2-Phospho-4-(cytidine 5'-diphospho)-2-C-methyl-D-erythritol <=> 2-C-Methyl-D-erythritol 2,4-cyclodiphosphate + CMP (R05637, EC 4.6.1.12). Catalysed by 2-C-methyl-D-erythritol 2,4-cyclodiphosphate synthase: EcolC_0966.
Step 6: 2-C-Methyl-D-erythritol 2,4-cyclodiphosphate <=> 1-Hydroxy-2-methyl-2-butenyl 4-diphosphate. 2-C-Methyl-D-erythritol 2,4-cyclodiphosphate + 2 Reduced ferredoxin <=> 1-Hydroxy-2-methyl-2-butenyl 4-diphosphate + H2O + 2 Oxidized ferredoxin (R08689, EC 1.17.7.1). Catalysed by (E)-4-hydroxy-3-methylbut-2-enyl-diphosphate synthase: EcolC_1162. Alternatively: 1-Hydroxy-2-methyl-2-butenyl 4-diphosphate + H2O + Oxidized flavodoxin <=> 2-C-Methyl-D-erythritol 2,4-cyclodiphosphate + Reduced flavodoxin (R10859, EC 1.17.7.3). Catalysed by (E)-4-hydroxy-3-methylbut-2-enyl-diphosphate synthase: EcolC_1162.
Step 7: 1-Hydroxy-2-methyl-2-butenyl 4-diphosphate <=> Isopentenyl diphosphate. 1-Hydroxy-2-methyl-2-butenyl 4-diphosphate + 2 Reduced ferredoxin + 2 H+ <=> Isopentenyl diphosphate + 2 Oxidized ferredoxin + H2O (R05884, EC 1.17.7.4). Catalysed by 4-hydroxy-3-methylbut-2-en-1-yl diphosphate reductase: EcolC_3626.
Step 8: Isopentenyl diphosphate <=> Dimethylallyl diphosphate (R01123, EC 5.3.3.2). Catalysed by isopentenyl-diphosphate Delta-isomerase: EcolC_0820.

[Phenylacetate degradation, phenylaxetate => acetyl-CoA/succinyl-CoA (module M00878, complete in this genome)]
Step 1: Phenylacetic acid <=> Phenylacetyl-CoA. ATP + Phenylacetic acid + CoA <=> AMP + Diphosphate + Phenylacetyl-CoA (R02539, EC 6.2.1.30). Catalysed by phenylacetate-CoA ligase: EcolC_2257.
Step 2: Phenylacetyl-CoA <=> 2-(1,2-Epoxy-1,2-dihydrophenyl)acetyl-CoA. Phenylacetyl-CoA + Oxygen + NADPH + H+ <=> 2-(1,2-Epoxy-1,2-dihydrophenyl)acetyl-CoA + H2O + NADP+ (R09838, EC 1.14.13.149). Catalysed by ring-1,2-phenylacetyl-CoA epoxidase subunit PaaA: EcolC_2267; ring-1,2-phenylacetyl-CoA epoxidase subunit PaaB: EcolC_2266; ring-1,2-phenylacetyl-CoA epoxidase subunit PaaC: EcolC_2265; ring-1,2-phenylacetyl-CoA epoxidase subunit PaaD: EcolC_2264; ring-1,2-phenylacetyl-CoA epoxidase subunit PaaE: EcolC_2263.
Step 3: 2-(1,2-Epoxy-1,2-dihydrophenyl)acetyl-CoA <=> 2-Oxepin-2(3H)-ylideneacetyl-CoA (R09837, EC 5.3.3.18). Catalysed by 2-(1,2-epoxy-1,2-dihydrophenyl)acetyl-CoA isomerase: EcolC_2261.
Step 4: 2-Oxepin-2(3H)-ylideneacetyl-CoA <=> 3-Oxo-5,6-dehydrosuberyl-CoA semialdehyde. 2-Oxepin-2(3H)-ylideneacetyl-CoA + H2O <=> 3-Oxo-5,6-dehydrosuberyl-CoA semialdehyde (R09836, EC 3.3.2.12). Catalysed by oxepin-CoA hydrolase / 3-oxo-5,6-dehydrosuberyl-CoA semialdehyde dehydrogenase: EcolC_2268.
Step 5: 3-Oxo-5,6-dehydrosuberyl-CoA semialdehyde <=> 3-Oxo-5,6-dehydrosuberyl-CoA. 3-Oxo-5,6-dehydrosuberyl-CoA semialdehyde + NADP+ + H2O <=> 3-Oxo-5,6-dehydrosuberyl-CoA + NADPH + H+ (R09820, EC 1.2.1.91). Catalysed by oxepin-CoA hydrolase / 3-oxo-5,6-dehydrosuberyl-CoA semialdehyde dehydrogenase: EcolC_2268.
Step 6: 3-Oxo-5,6-dehydrosuberyl-CoA <=> 5-Carboxy-2-pentenoyl-CoA. 3-Oxo-5,6-dehydrosuberyl-CoA + CoA <=> 5-Carboxy-2-pentenoyl-CoA + Acetyl-CoA (R09839, EC 2.3.1.223). Catalysed by 3-oxo-5,6-didehydrosuberyl-CoA/3-oxoadipyl-CoA thiolase: EcolC_2258; 2-(1,2-epoxy-1,2-dihydrophenyl)acetyl-CoA isomerase: EcolC_2261.
Step 7: 5-Carboxy-2-pentenoyl-CoA <=> (3S)-3-Hydroxyadipyl-CoA. 5-Carboxy-2-pentenoyl-CoA + H2O <=> (3S)-3-Hydroxyadipyl-CoA (R06942, EC 4.2.1.17). Catalysed by enoyl-CoA hydratase: EcolC_2262; 3-hydroxyacyl-CoA dehydrogenase / enoyl-CoA hydratase / 3-hydroxybutyryl-CoA epimerase: EcolC_1312; 3-hydroxyacyl-CoA dehydrogenase / enoyl-CoA hydratase / 3-hydroxybutyryl-CoA epimerase / enoyl-CoA isomerase: EcolC_4164.
Step 8: (3S)-3-Hydroxyadipyl-CoA <=> 3-Oxoadipyl-CoA. (3S)-3-Hydroxyadipyl-CoA + NAD+ <=> 3-Oxoadipyl-CoA + NADH + H+ (R06941, EC 1.1.1.157, 1.1.1.35). Catalysed by 3-hydroxybutyryl-CoA dehydrogenase: EcolC_2260; 3-hydroxyacyl-CoA dehydrogenase / enoyl-CoA hydratase / 3-hydroxybutyryl-CoA epimerase: EcolC_1312; 3-hydroxyacyl-CoA dehydrogenase / enoyl-CoA hydratase / 3-hydroxybutyryl-CoA epimerase / enoyl-CoA isomerase: EcolC_4164.
Step 9: 3-Oxoadipyl-CoA <=> Succinyl-CoA. Succinyl-CoA + Acetyl-CoA <=> CoA + 3-Oxoadipyl-CoA (R00829, EC 2.3.1.16, 2.3.1.174). Catalysed by acetyl-CoA acyltransferase: EcolC_1311, EcolC_4165; 3-oxo-5,6-didehydrosuberyl-CoA/3-oxoadipyl-CoA thiolase: EcolC_2258.

[Thiamine biosynthesis, prokaryotes, AIR (+ DXP/tyrosine) => TMP/TPP (module M00127, complete in this genome)]
Step 1: Sulfur-carrier protein <=> Adenylyl-[sulfur-carrier protein]. Sulfur-carrier protein + ATP <=> Adenylyl-[sulfur-carrier protein] + Diphosphate (R07459, EC 2.7.7.73). Catalysed by sulfur carrier protein ThiS adenylyltransferase: EcolC_4033.
Step 2: Adenylyl-[sulfur-carrier protein] <=> Thiocarboxy-[sulfur-carrier protein]. [Enzyme]-S-sulfanylcysteine + Adenylyl-[sulfur-carrier protein] + Reduced acceptor <=> AMP + Thiocarboxy-[sulfur-carrier protein] + [Enzyme]-cysteine + Acceptor (R07461, EC 2.8.1.4). Catalysed by tRNA uracil 4-sulfurtransferase: EcolC_3210.
Step 3: New starting compound: L-Tyrosine <=> Iminoglycine. L-Tyrosine + S-Adenosyl-L-methionine + Reduced acceptor <=> Iminoglycine + 4-Cresol + 5'-Deoxyadenosine + L-Methionine + Acceptor (R10246, EC 4.1.99.19). Catalysed by 2-iminoacetate synthase: EcolC_4036.
Step 4: 1-Deoxy-D-xylulose 5-phosphate + Iminoglycine + Thiocarboxy-[sulfur-carrier protein] <=> 2-[(2R,5Z)-2-Carboxy-4-methylthiazol-5(2H)-ylidene]ethyl phosphate. 1-Deoxy-D-xylulose 5-phosphate + Iminoglycine + Thiocarboxy-[sulfur-carrier protein] <=> 2-[(2R,5Z)-2-Carboxy-4-methylthiazol-5(2H)-ylidene]ethyl phosphate + Sulfur-carrier protein + 2 H2O (R10247, EC 2.8.1.10). Catalysed by thiazole synthase: EcolC_4035.
Step 5: 2-[(2R,5Z)-2-Carboxy-4-methylthiazol-5(2H)-ylidene]ethyl phosphate <=> 2-(2-Carboxy-4-methylthiazol-5-yl)ethyl phosphate. Reaction R09977. No gene is listed for this step.
Step 6: New starting compound: Aminoimidazole ribotide <=> 4-Amino-2-methyl-5-(phosphooxymethyl)pyrimidine. Aminoimidazole ribotide + S-Adenosyl-L-methionine <=> 4-Amino-2-methyl-5-(phosphooxymethyl)pyrimidine + 5'-Deoxyadenosine + L-Methionine + Formate + CO (R03472, EC 4.1.99.17). Catalysed by phosphomethylpyrimidine synthase: EcolC_4031.
Step 7: 4-Amino-2-methyl-5-(phosphooxymethyl)pyrimidine <=> 4-Amino-5-hydroxymethyl-2-methylpyrimidine diphosphate. ATP + 4-Amino-2-methyl-5-(phosphooxymethyl)pyrimidine <=> ADP + 4-Amino-5-hydroxymethyl-2-methylpyrimidine diphosphate (R04509, EC 2.7.4.7). Catalysed by hydroxymethylpyrimidine/phosphomethylpyrimidine kinase: EcolC_1544.
Step 8: 4-Amino-5-hydroxymethyl-2-methylpyrimidine diphosphate + 2-(2-Carboxy-4-methylthiazol-5-yl)ethyl phosphate <=> Thiamin monophosphate. 4-Amino-5-hydroxymethyl-2-methylpyrimidine diphosphate + 2-(2-Carboxy-4-methylthiazol-5-yl)ethyl phosphate <=> Thiamin monophosphate + Diphosphate + CO2 (R10712, EC 2.5.1.3). Catalysed by thiamine-phosphate pyrophosphorylase: EcolC_4032.
Step 9: Thiamin monophosphate <=> Thiamin diphosphate. ATP + Thiamin monophosphate <=> ADP + Thiamin diphosphate (R00617, EC 2.7.4.16). Catalysed by thiamine-monophosphate kinase: EcolC_3216.

[Deoxyribonucleotide biosynthesis, ADP/GDP/CDP/UDP => dATP/dGTP/dCTP/dUTP (module M00053, complete in this genome)]
Step 1: ADP <=> dADP. dADP + Thioredoxin disulfide + H2O <=> Thioredoxin + ADP (R02017, EC 1.17.4.1). Catalysed by ribonucleoside-diphosphate reductase alpha chain: EcolC_1031, EcolC_1417; ribonucleoside-diphosphate reductase beta chain: EcolC_1030, EcolC_1416.
Step 2: dADP <=> dATP. ATP + dADP <=> ADP + dATP (R01137, EC 2.7.4.6). Catalysed by nucleoside-diphosphate kinase: EcolC_1159.
Step 3: New starting compound: GDP <=> dGDP. dGDP + Thioredoxin disulfide + H2O <=> GDP + Thioredoxin (R02019, EC 1.17.4.1). Catalysed by ribonucleoside-diphosphate reductase alpha chain: EcolC_1031, EcolC_1417; ribonucleoside-diphosphate reductase beta chain: EcolC_1030, EcolC_1416.
Step 4: dGDP <=> dGTP. ATP + dGDP <=> ADP + dGTP (R01857, EC 2.7.4.6). Catalysed by nucleoside-diphosphate kinase: EcolC_1159.
Step 5: New starting compound: CDP <=> dCDP. dCDP + Thioredoxin disulfide + H2O <=> Thioredoxin + CDP (R02024, EC 1.17.4.1). Catalysed by ribonucleoside-diphosphate reductase alpha chain: EcolC_1031, EcolC_1417; ribonucleoside-diphosphate reductase beta chain: EcolC_1030, EcolC_1416.
Step 6: dCDP <=> dCTP. ATP + dCDP <=> ADP + dCTP (R02326, EC 2.7.4.6). Catalysed by nucleoside-diphosphate kinase: EcolC_1159.
Step 7: New starting compound: UDP <=> dUDP. dUDP + Thioredoxin disulfide + H2O <=> Thioredoxin + UDP (R02018, EC 1.17.4.1). Catalysed by ribonucleoside-diphosphate reductase alpha chain: EcolC_1031, EcolC_1417; ribonucleoside-diphosphate reductase beta chain: EcolC_1030, EcolC_1416.
Step 8: dUDP <=> dUTP. ATP + dUDP <=> ADP + dUTP (R02331, EC 2.7.4.6). Catalysed by nucleoside-diphosphate kinase: EcolC_1159.

[Gluconeogenesis, oxaloacetate => fructose-6P (module M00003, complete in this genome)]
Step 1: Oxaloacetate <=> Phosphoenolpyruvate. ATP + Oxaloacetate <=> ADP + Phosphoenolpyruvate + CO2 (R00341, EC 4.1.1.49). Catalysed by phosphoenolpyruvate carboxykinase (ATP): EcolC_0310.
Step 2: Phosphoenolpyruvate <=> 2-Phospho-D-glycerate. Reaction R00658 (EcolC_0933), as in step 9 of module M00001.
Step 3: 2-Phospho-D-glycerate <=> 3-Phospho-D-glycerate. Reaction R01518 (EcolC_2907, EcolC_0096, EcolC_3661), as in step 8 of module M00001.
Step 4: 3-Phospho-D-glycerate <=> 3-Phospho-D-glyceroyl phosphate. Reaction R01512 (EcolC_0784), as in step 7 of module M00001.
Step 5: 3-Phospho-D-glyceroyl phosphate <=> D-Glyceraldehyde 3-phosphate. Reaction R01061 (EcolC_1853, EcolC_2242), as in step 6 of module M00001.
Step 6: D-Glyceraldehyde 3-phosphate <=> Glycerone phosphate. Reaction R01015 (EcolC_4099), as in step 5 of module M00001.
Step 7: Glycerone phosphate + D-Glyceraldehyde 3-phosphate <=> D-Fructose 1,6-bisphosphate. Reaction R01068 (EcolC_0785, EcolC_1550), as in step 4 of module M00001.
Step 8: D-Fructose 1,6-bisphosphate <=> D-Fructose 6-phosphate. D-Fructose 1,6-bisphosphate + H2O <=> D-Fructose 6-phosphate + Orthophosphate (R00762, EC 3.1.3.11). Catalysed by fructose-1,6-bisphosphatase II: EcolC_0780, EcolC_4093; fructose-1,6-bisphosphatase I: EcolC_3779.

[Trans-cinnamate degradation, trans-cinnamate => acetyl-CoA (module M00545, complete in this genome)]
Step 1: trans-Cinnamate <=> cis-3-(3-Carboxyethenyl)-3,5-cyclohexadiene-1,2-diol. trans-Cinnamate + Oxygen + NADH + H+ <=> cis-3-(3-Carboxyethenyl)-3,5-cyclohexadiene-1,2-diol + NAD+ (R06783, EC 1.14.12.19). Catalysed by 3-phenylpropionate/trans-cinnamate dioxygenase ferredoxin reductase component: EcolC_1135; 3-phenylpropionate/trans-cinnamate dioxygenase subunit alpha: EcolC_1139; 3-phenylpropionate/trans-cinnamate dioxygenase subunit beta: EcolC_1138; 3-phenylpropionate/trans-cinnamate dioxygenase ferredoxin component: EcolC_1137.
Step 2: cis-3-(3-Carboxyethenyl)-3,5-cyclohexadiene-1,2-diol <=> trans-2,3-Dihydroxycinnamate. cis-3-(3-Carboxyethenyl)-3,5-cyclohexadiene-1,2-diol + NAD+ <=> trans-2,3-Dihydroxycinnamate + NADH + H+ (R06785, EC 1.3.1.87). Catalysed by 2,3-dihydroxy-2,3-dihydrophenylpropionate dehydrogenase: EcolC_1136.
Step 3: From the substrate of step 1: trans-Cinnamate <=> trans-3-Hydroxycinnamate. Reaction R06781. No gene is listed for this step.
Step 4: trans-3-Hydroxycinnamate <=> trans-2,3-Dihydroxycinnamate. trans-3-Hydroxycinnamate + Oxygen + NADH + H+ <=> trans-2,3-Dihydroxycinnamate + H2O + NAD+ (R06787, EC 1.14.13.127). Catalysed by 3-(3-hydroxy-phenyl)propionate hydroxylase: EcolC_3278.
Step 5: trans-2,3-Dihydroxycinnamate <=> 2-Hydroxy-6-ketononatrienedioate. trans-2,3-Dihydroxycinnamate + Oxygen <=> 2-Hydroxy-6-ketononatrienedioate (R06788, EC 1.13.11.16). Catalysed by 2,3-dihydroxyphenylpropionate 1,2-dioxygenase: EcolC_3277.
Step 6: 2-Hydroxy-6-ketononatrienedioate <=> 2-Hydroxy-2,4-pentadienoate. 2-Hydroxy-6-ketononatrienedioate + H2O <=> 2-Hydroxy-2,4-pentadienoate + Fumarate (R06789, EC 3.7.1.14). Catalysed by 2-hydroxy-6-oxonona-2,4-dienedioate hydrolase: EcolC_3276.
Step 7: 2-Hydroxy-2,4-pentadienoate <=> 4-Hydroxy-2-oxopentanoate. 2-Hydroxy-2,4-pentadienoate + H2O <=> 4-Hydroxy-2-oxopentanoate (R02601, EC 4.2.1.80). Catalysed by 2-keto-4-pentenoate hydratase: EcolC_3275.
Step 8: 4-Hydroxy-2-oxopentanoate <=> Acetaldehyde. Acetaldehyde + Pyruvate <=> 4-Hydroxy-2-oxopentanoate (R00750, EC 4.1.3.39). Catalysed by 4-hydroxy 2-oxovalerate aldolase: EcolC_3273.
Step 9: Acetaldehyde <=> Acetyl-CoA. Acetaldehyde + CoA + NAD+ <=> Acetyl-CoA + NADH + H+ (R00228, EC 1.2.1.10). Catalysed by aldehyde dehydrogenase: EcolC_1222; acetaldehyde dehydrogenase / alcohol dehydrogenase: EcolC_2387; acetaldehyde dehydrogenase: EcolC_3274.

[Siroheme biosynthesis, glutamyl-tRNA => siroheme (module M00846, complete in this genome)]
Step 1: L-Glutamyl-tRNA(Glu) <=> (S)-4-Amino-5-oxopentanoate. Reaction R04109 (EcolC_2416), as in step 2 of module M00121.
Step 2: (S)-4-Amino-5-oxopentanoate <=> 5-Aminolevulinate. Reaction R02272 (EcolC_3505), as in step 3 of module M00121.
Step 3: 5-Aminolevulinate <=> Porphobilinogen. Reaction R00036 (EcolC_3259), as in step 4 of module M00121.
Step 4: Porphobilinogen <=> Hydroxymethylbilane. Reaction R00084 (EcolC_4202), as in step 5 of module M00121.
Step 5: Hydroxymethylbilane <=> Uroporphyrinogen III. Reaction R03165 (EcolC_4203), as in step 6 of module M00121.
Step 6: Uroporphyrinogen III <=> Precorrin 2. 2 S-Adenosyl-L-methionine + Uroporphyrinogen III <=> 2 S-Adenosyl-L-homocysteine + Precorrin 2 (R03194, EC 2.1.1.107). Catalysed by uroporphyrin-III C-methyltransferase / precorrin-2 dehydrogenase / sirohydrochlorin ferrochelatase: EcolC_0344; uroporphyrin-III C-methyltransferase: EcolC_4204.
Step 7: Precorrin 2 <=> Sirohydrochlorin. Precorrin 2 + NAD+ <=> Sirohydrochlorin + NADH + H+ (R03947, EC 1.3.1.76). Catalysed by uroporphyrin-III C-methyltransferase / precorrin-2 dehydrogenase / sirohydrochlorin ferrochelatase: EcolC_0344.
Step 8: Sirohydrochlorin <=> Siroheme. Siroheme + 2 H+ <=> Fe2+ + Sirohydrochlorin (R02864, EC 4.99.1.4). Catalysed by uroporphyrin-III C-methyltransferase / precorrin-2 dehydrogenase / sirohydrochlorin ferrochelatase: EcolC_0344.

[Ubiquinone biosynthesis, O2-independent, prokaryotes, chorismate (+ polyprenyl-PP) => ubiquinol (module M00989, complete in this genome)]
Step 1: Chorismate <=> 4-Hydroxybenzoate. Reaction R01302 (EcolC_3989), as in step 1 of module M00117.
Step 2: 4-Hydroxybenzoate + all-trans-Polyprenyl diphosphate <=> 4-Hydroxy-3-polyprenylbenzoate. Reaction R05000 (EcolC_3988), as in step 2 of module M00117.
Step 3: 4-Hydroxy-3-polyprenylbenzoate <=> 2-Polyprenylphenol. Reaction R04985 (EcolC_4167, EcolC_1341), as in step 3 of module M00117.
Step 4: 2-Polyprenylphenol <=> 2-Polyprenyl-6-hydroxyphenol. 2-Polyprenylphenol + Prephenate + Acceptor <=> 2-Polyprenyl-6-hydroxyphenol + Phenylpyruvate + CO2 + Reduced acceptor (R13439, EC 1.97.1.15). Catalysed by 2-(all-trans-polyprenyl)phenol 6-hydroxylase (prephenate) UbiU: EcolC_0540; 2-(all-trans-polyprenyl)phenol 6-hydroxylase (prephenate) UbiV: EcolC_0539.
Step 5: 2-Polyprenyl-6-hydroxyphenol <=> 2-Polyprenyl-6-methoxyphenol. Reaction R08769 (EcolC_1419), as in step 5 of module M00117.
Step 6: 2-Polyprenyl-6-methoxyphenol <=> 2-Methoxy-6-all-trans-polyprenyl-1,4-benzoquinol. 2-Polyprenyl-6-methoxyphenol + Prephenate + Acceptor <=> 2-Methoxy-6-all-trans-polyprenyl-1,4-benzoquinol + Phenylpyruvate + CO2 + Reduced acceptor (R13440, EC 1.97.1.15). Catalysed by 2-(all-trans-polyprenyl)phenol 6-hydroxylase (prephenate) UbiU: EcolC_0540; 2-(all-trans-polyprenyl)phenol 6-hydroxylase (prephenate) UbiV: EcolC_0539.
Step 7: 2-Methoxy-6-all-trans-polyprenyl-1,4-benzoquinol <=> 5-Methoxy-2-methyl-3-(all-trans-polyprenyl)benzene-1,4-diol. Reaction R09737 (EcolC_4175), as in step 7 of module M00117.
Step 8: 5-Methoxy-2-methyl-3-(all-trans-polyprenyl)benzene-1,4-diol <=> 3-Demethylubiquinol. 5-Methoxy-2-methyl-3-(all-trans-polyprenyl)benzene-1,4-diol + Prephenate + Acceptor <=> 3-Demethylubiquinol + Phenylpyruvate + CO2 + Reduced acceptor (R13441, EC 1.97.1.15). Catalysed by 2-(all-trans-polyprenyl)phenol 6-hydroxylase (prephenate) UbiU: EcolC_0540; 2-(all-trans-polyprenyl)phenol 6-hydroxylase (prephenate) UbiV: EcolC_0539.
Step 9: 3-Demethylubiquinol <=> Ubiquinol. Reaction R12657 (EcolC_1419), as in step 9 of module M00117.

[PreQ1 biosynthesis, GTP => 7-Aminomethyl-7-deazaguanine (module M00988, complete in this genome)]
Step 1: GTP <=> Formamidopyrimidine nucleoside triphosphate. Reaction R00428 (EcolC_1495), as in step 1 of module M00126.
Step 2: Formamidopyrimidine nucleoside triphosphate <=> 2,5-Diaminopyrimidine nucleoside triphosphate. Reaction R05046 (EcolC_1495), as in step 2 of module M00126.
Step 3: 2,5-Diaminopyrimidine nucleoside triphosphate <=> 2,5-Diamino-6-(5'-triphosphoryl-3',4'-trihydroxy-2'-oxopentyl)-amino-4-oxopyrimidine. Reaction R05048 (EcolC_1495), as in step 3 of module M00126.
Step 4: 2,5-Diamino-6-(5'-triphosphoryl-3',4'-trihydroxy-2'-oxopentyl)-amino-4-oxopyrimidine <=> 7,8-Dihydroneopterin 3'-triphosphate. Reaction R04639 (EcolC_1495), as in step 4 of module M00126.
Step 5: 7,8-Dihydroneopterin 3'-triphosphate <=> 6-Carboxy-5,6,7,8-tetrahydropterin. 7,8-Dihydroneopterin 3'-triphosphate + H2O <=> 6-Carboxy-5,6,7,8-tetrahydropterin + Acetaldehyde + Triphosphate (R09959, EC 4.1.2.50). Catalysed by 6-pyruvoyltetrahydropterin/6-carboxytetrahydropterin synthase: EcolC_0947.
Step 6: 6-Carboxy-5,6,7,8-tetrahydropterin <=> 7-Carboxy-7-carbaguanine. 6-Carboxy-5,6,7,8-tetrahydropterin <=> 7-Carboxy-7-carbaguanine + Ammonia (R10002, EC 4.3.99.3). Catalysed by 7-carboxy-7-deazaguanine synthase: EcolC_0935.
Step 7: 7-Carboxy-7-carbaguanine <=> 7-Cyano-7-carbaguanine. 2 ATP + Ammonia + 7-Carboxy-7-carbaguanine <=> 2 AMP + 2 Diphosphate + 7-Cyano-7-carbaguanine (R09978, EC 6.3.4.20). Catalysed by 7-cyano-7-deazaguanine synthase: EcolC_3188.
Step 8: 7-Cyano-7-carbaguanine <=> 7-Aminomethyl-7-carbaguanine. 7-Aminomethyl-7-carbaguanine + 2 NADP+ <=> 7-Cyano-7-carbaguanine + 2 NADPH + 2 H+ (R07605, EC 1.7.1.13). Catalysed by 7-cyano-7-deazaguanine reductase: EcolC_0918.

[Methylcitrate cycle (module M00982, complete in this genome)]
Step 1: Oxaloacetate + Propanoyl-CoA <=> 2-Methylcitrate. 2-Methylcitrate + CoA <=> Propanoyl-CoA + Oxaloacetate + H2O (R00931, EC 2.3.3.5). Catalysed by 2-methylcitrate synthase: EcolC_3292.
Step 2: 2-Methylcitrate <=> 2-Methyl-trans-aconitate. Reaction R11263. No gene is listed for this step.
Step 3: 2-Methyl-trans-aconitate <=> (Z)-But-2-ene-1,2,3-tricarboxylate. Reaction R11264. No gene is listed for this step.
  Alternative to steps 2-3: 2-Methylcitrate <=> (Z)-But-2-ene-1,2,3-tricarboxylate. 2-Methylcitrate <=> (Z)-But-2-ene-1,2,3-tricarboxylate + H2O (R04424, EC 4.2.1.79). Catalysed by 2-methylcitrate dehydratase: EcolC_3291.
Step 4: (Z)-But-2-ene-1,2,3-tricarboxylate <=> (2S,3R)-3-Hydroxybutane-1,2,3-tricarboxylate. (2S,3R)-3-Hydroxybutane-1,2,3-tricarboxylate <=> (Z)-But-2-ene-1,2,3-tricarboxylate + H2O (R04425, EC 4.2.1.99). Catalysed by aconitate hydratase 2 / 2-methylisocitrate dehydratase: EcolC_3541; aconitate hydratase A / 2-methylisocitrate dehydratase: EcolC_2350.
Step 5: (2S,3R)-3-Hydroxybutane-1,2,3-tricarboxylate <=> Succinate. (2S,3R)-3-Hydroxybutane-1,2,3-tricarboxylate <=> Pyruvate + Succinate (R00409, EC 4.1.3.30). Catalysed by isocitrate/methylisocitrate lyase: EcolC_4015; methylisocitrate lyase: EcolC_3293.
Step 6: Succinate <=> Fumarate. Reaction R02164 (EcolC_2932, EcolC_2931, EcolC_2934, EcolC_2933, EcolC_3856, EcolC_3857, EcolC_3858, EcolC_3859), as in step 8 of module M00009.
Step 7: Fumarate <=> (S)-Malate. Reaction R01082 (EcolC_1956, EcolC_2018, EcolC_3905, EcolC_2019, EcolC_0781), as in step 9 of module M00009.
Step 8: (S)-Malate <=> Oxaloacetate. Reaction R00342 (EcolC_0470), as in step 10 of module M00009. Alternatively: Reaction R00361 (EcolC_1440), as in step 10 of module M00009.

[Shikimate pathway, phosphoenolpyruvate + erythrose-4P => chorismate (module M00022, complete in this genome)]
Step 1: Phosphoenolpyruvate + D-Erythrose 4-phosphate <=> 2-Dehydro-3-deoxy-D-arabino-heptonate 7-phosphate. Phosphoenolpyruvate + D-Erythrose 4-phosphate + H2O <=> 2-Dehydro-3-deoxy-D-arabino-heptonate 7-phosphate + Orthophosphate (R01826, EC 2.5.1.54). Catalysed by 3-deoxy-7-phosphoheptulonate synthase: EcolC_1082, EcolC_1927, EcolC_2908.
Step 2: 2-Dehydro-3-deoxy-D-arabino-heptonate 7-phosphate <=> 3-Dehydroquinate. 2-Dehydro-3-deoxy-D-arabino-heptonate 7-phosphate <=> 3-Dehydroquinate + Orthophosphate (R03083, EC 4.2.3.4). Catalysed by 3-dehydroquinate synthase: EcolC_0324.
Step 3: 3-Dehydroquinate <=> 3-Dehydroshikimate. 3-Dehydroquinate <=> 3-Dehydroshikimate + H2O (R03084, EC 4.2.1.10). Catalysed by 3-dehydroquinate dehydratase I: EcolC_1938.
Step 4: 3-Dehydroshikimate <=> Shikimate. Shikimate + NADP+ <=> 3-Dehydroshikimate + NADPH + H+ (R02413, EC 1.1.1.25, 1.1.1.282). Catalysed by shikimate dehydrogenase: EcolC_0432; quinate/shikimate dehydrogenase: EcolC_1939.
Step 5: Shikimate <=> Shikimate 3-phosphate. ATP + Shikimate <=> ADP + Shikimate 3-phosphate (R02412, EC 2.7.1.71). Catalysed by shikimate kinase: EcolC_0323, EcolC_3244.
Step 6: Shikimate 3-phosphate <=> 5-O-(1-Carboxyvinyl)-3-phosphoshikimate. Phosphoenolpyruvate + Shikimate 3-phosphate <=> Orthophosphate + 5-O-(1-Carboxyvinyl)-3-phosphoshikimate (R03460, EC 2.5.1.19). Catalysed by 3-phosphoshikimate 1-carboxyvinyltransferase: EcolC_2688.
Step 7: 5-O-(1-Carboxyvinyl)-3-phosphoshikimate <=> Chorismate. 5-O-(1-Carboxyvinyl)-3-phosphoshikimate <=> Chorismate + Orthophosphate (R01714, EC 4.2.3.5). Catalysed by chorismate synthase: EcolC_1323.

[Pyridoxal phosphate biosynthesis, erythrose-4P => pyridoxal-P (module M00124, complete in this genome)]
Step 1: D-Erythrose 4-phosphate <=> 4-Phospho-D-erythronate. D-Erythrose 4-phosphate + NAD+ + H2O <=> 4-Phospho-D-erythronate + NADH + H+ (R01825, EC 1.2.1.72). Catalysed by D-erythrose 4-phosphate dehydrogenase: EcolC_0783.
Step 2: 4-Phospho-D-erythronate <=> 2-Oxo-3-hydroxy-4-phosphobutanoate. 4-Phospho-D-erythronate + NAD+ <=> 2-Oxo-3-hydroxy-4-phosphobutanoate + NADH + H+ (R04210, EC 1.1.1.290). Catalysed by erythronate-4-phosphate dehydrogenase: EcolC_1332.
Step 3: 2-Oxo-3-hydroxy-4-phosphobutanoate <=> O-Phospho-4-hydroxy-L-threonine. O-Phospho-4-hydroxy-L-threonine + 2-Oxoglutarate <=> 2-Oxo-3-hydroxy-4-phosphobutanoate + L-Glutamate (R05085, EC 2.6.1.52). Catalysed by phosphoserine aminotransferase: EcolC_2689.
Step 4: O-Phospho-4-hydroxy-L-threonine <=> 2-Amino-3-oxo-4-phosphonooxybutyrate. O-Phospho-4-hydroxy-L-threonine + NAD+ <=> 2-Amino-3-oxo-4-phosphonooxybutyrate + NADH + H+ (R05681, EC 1.1.1.262). Catalysed by 4-hydroxythreonine-4-phosphate dehydrogenase: EcolC_3603.
Step 5: 2-Amino-3-oxo-4-phosphonooxybutyrate <=> 3-Amino-2-oxopropyl phosphate. 2-Amino-3-oxo-4-phosphonooxybutyrate <=> 3-Amino-2-oxopropyl phosphate + CO2 (R07406, EC 1.1.1.262). Catalysed by 4-hydroxythreonine-4-phosphate dehydrogenase: EcolC_3603.
Step 6: 3-Amino-2-oxopropyl phosphate <=> Pyridoxine phosphate. 3-Amino-2-oxopropyl phosphate + 1-Deoxy-D-xylulose 5-phosphate <=> Pyridoxine phosphate + Orthophosphate + 2 H2O (R05838, EC 2.6.99.2). Catalysed by pyridoxine 5-phosphate synthase: EcolC_1113.
Step 7: Pyridoxine phosphate <=> Pyridoxal phosphate. Pyridoxine phosphate + Oxygen <=> Hydrogen peroxide + Pyridoxal phosphate (R00278, EC 1.4.3.5). Catalysed by pyridoxamine 5'-phosphate oxidase: EcolC_1991.

[Lysine degradation, bacteria, L-lysine => succinate (module M00956, complete in this genome)]
Step 1: L-Lysine <=> Cadaverine. L-Lysine <=> Cadaverine + CO2 (R00462, EC 4.1.1.18). Catalysed by lysine decarboxylase: EcolC_3474, EcolC_3896.
Step 2: Cadaverine <=> 5-Aminopentanal. Cadaverine + 2-Oxoglutarate <=> 5-Aminopentanal + L-Glutamate (R12214, EC 2.6.1.82). Catalysed by putrescine aminotransferase: EcolC_0627.
Step 3: 5-Aminopentanal <=> 5-Aminopentanoate. 5-Aminopentanal + NAD+ + H2O <=> 5-Aminopentanoate + NADH + H+ (R12215, EC 1.2.1.19). Catalysed by aminobutyraldehyde dehydrogenase: EcolC_2215.
Step 4: 5-Aminopentanoate <=> 5-Oxopentanoate. 5-Aminopentanoate + 2-Oxoglutarate <=> 5-Oxopentanoate + L-Glutamate (R02274, EC 2.6.1.48). Catalysed by 4-aminobutyrate aminotransferase / (S)-3-amino-2-methylpropionate transaminase / 5-aminovalerate transaminase: EcolC_1044.
